Cardiolipin Biosynthesis CL(10:0/i-14:0/i-15:0/i-16:0) (SMP0181280, PW182972)

Organism: Homo sapiens
Category: Metabolic

Reactions among these elements
1. Dihydroxyacetone phosphate + NADH => Glycerol 3-phosphate + NAD; catalysed by Glycerol-3-phosphate dehydrogenase [NAD(+)], cytoplasmic (GPD1)
2. Decanoyl-CoA + Glycerol 3-phosphate => Coenzyme A + LysoPA(10:0/0:0); catalysed by Glycerol-3-phosphate acyltransferase (GPAM), glycerol-3-phosphate acyltransferase
3. LysoPA(10:0/0:0) + Isotetradecanoyl-CoA => Coenzyme A + PA(10:0/i-14:0); catalysed by 1-Acyl-sn-glycerol-3-phosphate acyltransferase epsilon

Proteins
Glycerol-3-phosphate dehydrogenase [NAD(+)], cytoplasmic (GPD1, P21695); 1-Acyl-sn-glycerol-3-phosphate acyltransferase epsilon (AGPAT5, Q9NUQ2); Phosphatidate cytidylyltransferase 2 (CDS2, O95674); CDP-diacylglycerol--glycerol-3-phosphate 3-phosphatidyltransferase, mitochondrial (PGS1, Q32NB8); Phosphatidylglycerophosphatase and protein-tyrosine phosphatase 1 (PTPMT1, Q8WUK0); Cardiolipin synthase (CRLS1, Q9UJA2); Glycerol-3-phosphate acyltransferase

Genes in the diagram
GPAM

Metabolites
CDP-DG(i-15:0/i-16:0); Coenzyme A; Cytidine monophosphate; Cytidine triphosphate; Decanoyl-CoA; Dihydroxyacetone phosphate; Glycerol 3-phosphate; Hydrogen Ion; Isotetradecanoyl-CoA; LysoPA(10:0/0:0); NAD; NADH; PA(10:0/i-14:0); PG(16:0/16:0); Phosphate; Pyrophosphate; Water

Description
Cardiolipin (CL) is an important component of the inner mitochondrial membrane where it constitutes about 20% of the total lipid composition. It is essential for the optimal function of numerous enzymes that are involved in mitochondrial energy metabolism (Wikipedia). Cardiolipin biosynthesis occurs mainly in the mitochondria, but there also exists an alternative synthesis route for CDP-diacylglycerol that takes place in the endoplasmic reticulum. This second route may supplement this pathway. All membrane-localized enzymes are coloured dark green in the image. First, dihydroxyacetone phosphate (or glycerone phosphate) from glycolysis is used by the cytosolic enzyme glycerol-3-phosphate dehydrogenase [NAD(+)] to synthesize sn-glycerol 3-phosphate. Second, the mitochondrial outer membrane enzyme glycerol-3-phosphate acyltransferase esterifies an acyl-group to the sn-1 position of sn-glycerol 3-phosphate to form 1-acyl-sn-glycerol 3-phosphate (lysophosphatidic acid or LPA). Third, the enzyme 1-acyl-sn-glycerol-3-phosphate acyltransferase converts LPA into phosphatidic acid (PA or 1,2-diacyl-sn-glycerol 3-phosphate) by esterifying an acyl-group to the sn-2 position of the glycerol backbone. PA is then transferred to the inner mitochondrial membrane to continue cardiolipin synthesis. Fourth, magnesium-dependent phosphatidate cytidylyltransferase catalyzes the conversion of PA into CDP-diacylglycerol. Fifth, CDP-diacylglycerol--glycerol-3-phosphate 3-phosphatidyltransferase synthesizes phosphatidylglycerophosphate (PGP). Sixth, phosphatidylglycerophosphatase and protein-tyrosine phosphatase dephosphorylates PGP to form phosphatidylglycerol (PG). Last, cardiolipin synthase catalyzes the synthesis of cardiolipin by transferring a phosphatidyl group from a second CDP-diacylglycerol to PG. It requires a divalent metal cation cofactor.

References
PMID 16678169, PMID 21173190, PMID 22409430, PMID 18238778, PMID 16460752, PMID 24549054, PMID 7772607, PMID 14702039, PMID 17974005